Folate Metabolism in an organism or community that the file does not name
Subsystem of SRR9222138.asm1 (Gibbons-Lab/2021_microbiome_course_data), a genome-scale metabolic model of an organism or community that the file does not name. It holds 18 reactions and 20 genes.
The model file names no subsystems; reactions are grouped by the subsystem or pathway that their identifiers have in BiGG, VMH, KEGG or MetaCyc, so a group may be only a fragment of its pathway.

1. Alkaline phosphatase  Dihydroneopterin (AKP1), EC 3.1.3.1
   2-Amino-4-hydroxy-6-(erythro-1,2,3-trihydroxypropyl)dihydropteridine triphosphate + 3 H2O → Dihydroneopterin + 2 H+ + 3 Phosphate  (cytosol)
   Genes: k141_17_51 or k141_68_133

2. Folate reductase (FOLR2), EC 1.5.1.3
   Folate + NADPH + H+ → 7,8-Dihydrofolate + NADP+  (cytosol)
   Genes: k141_105_97

3. Formimidoyltransferase cyclodeaminase reversible (FTCD), EC 4.3.1.4
   5-Formiminotetrahydrofolate + 2 H+ → 5,10-Methenyltetrahydrofolate + Ammonium  (cytosol)
   Genes: k141_67_44

4. Methenyltetrahydrofolate cyclohydrolase (MTHFC), EC 1.5.1.15, 3.5.4.9
   H2O + 5,10-Methenyltetrahydrofolate ⇌ 10-Formyltetrahydrofolate + H+  (cytosol)
   Genes: k141_101_37 or k141_30_79 or k141_67_42

5. Formyltetrahydrofolate deformylase (FTHFD), EC 3.5.1.10
   10-Formyltetrahydrofolate + H2O → Formate + H+ + 5,6,7,8-Tetrahydrofolate  (cytosol)
   Genes: k141_99_29

6. Formate-tetrahydrofolate ligase (FTHFLi), EC 6.3.4.3
   ATP + Formate + 5,6,7,8-Tetrahydrofolate → 10-Formyltetrahydrofolate + ADP + Phosphate  (cytosol)
   Genes: k141_101_37 or k141_30_79

7. Glycine Cleavage System (GLYCL), EC 1.4.4.2, 1.8.1.4, 2.1.2.10
   Glycine + NAD+ + 5,6,7,8-Tetrahydrofolate → CO2 + 5,10-Methylenetetrahydrofolate + NADH + Ammonium  (cytosol)
   Genes: k141_68_122 or (k141_124_15 and k141_137_21 and k141_68_122 and k141_68_7)

8. Methylenetetrahydrofolate dehydrogenase (NADP) (MTHFD), EC 1.5.1.5
   5,10-Methylenetetrahydrofolate + NADP+ ⇌ 5,10-Methenyltetrahydrofolate + NADPH  (cytosol)
   Genes: k141_101_37 or k141_30_79

9. Methenyltetrahydrofolate cyclohydrolase (MTHFC_1), EC 1.5.1.15, 3.5.4.9
   H2O + 5,10-Methenyltetrahydrofolate → 10-Formyltetrahydrofolate + H+  (cytosol)
   Genes: k141_30_79

10. Tetrahydrofolate aminomethyltransferase (THFAT), EC 2.1.2.10
   H2O + 5,10-Methenyltetrahydrofolate → 5-Formyltetrahydrofolate + H+  (cytosol)
   Genes: k141_124_15 or k141_85_91

11. Aminomethyltransferase (FOMETRi), EC 2.1.2.10
   5-Formyltetrahydrofolate + H+ → H2O + 5,10-Methenyltetrahydrofolate  (cytosol)
   Genes: k141_124_15

12. 5 formethyltetrahydrofolate cyclo ligase (FTHFCL), EC 6.3.3.2
   5-Formyltetrahydrofolate + ATP → ADP + 5,10-Methenyltetrahydrofolate + Phosphate  (cytosol)
   Genes: k141_30_64

13. 5-Formyltetrahydrofolate (GLUFT), EC 2.1.2.5
   5-Formyltetrahydrofolate + L-Glutamate → N-Formyl-L-glutamate + 5,6,7,8-Tetrahydrofolate  (cytosol)
   Genes: k141_67_44

14. Methylenetetrahydrofolate dehydrogenase  NAD (MTHFD2i), EC 1.5.1.15
   5,10-Methylenetetrahydrofolate + NAD+ → 5,10-Methenyltetrahydrofolate + NADH  (cytosol)
   Genes: k141_30_50 or k141_30_79

15. 5 10 methylenetetrahydrofolatereductase  NADPH (MTHFR3), EC 1.5.1.20
   2 H+ + 5,10-Methylenetetrahydrofolate + NADPH → 5-Methyltetrahydrofolate + NADP+  (cytosol)
   Genes: k141_76_13

16. Glycolaldehyde dehydrogenase (GCALDD), EC 1.2.1.21
   Glycolaldehyde + H2O + NAD+ → Glycolate + 2 H+ + NADH  (cytosol)
   Genes: k141_82_325

17. 2-amino-4-hydroxy-6-hydroxymethyldihydropteridine diphosphokinase (HPPK)
   2 Amino 4 hydroxy 6 hydroxymethyl 7 8 dihydropteridine + ATP → 2 Amino 4 hydroxy 6 hydroxymethyl 7 8 dihydropteridine diphosphate + AMP + H+  (cytosol)
   Genes: k141_126_54 or k141_128_35 or k141_54_37

18. Dihydropteroate synthase (FOLD3), EC 2.5.1.15
   2 Amino 4 hydroxy 6 hydroxymethyl 7 8 dihydropteridine diphosphate + 4-Aminobenzoate → Dihydropteroate + Diphosphate  (cytosol)
   Genes: k141_128_35